One subsystem of 702439.159 (emmamglass/Bacterial_Pathogens_GENRE_Database), a genome-scale metabolic model of Prevotella nigrescens F0103: 3 reactions and 3 genes.
The model file names no subsystems; reactions are grouped by the subsystem or pathway that their identifiers have in BiGG, VMH, KEGG or MetaCyc, so a group may be only a fragment of its pathway.
Gene identifiers with a prefix, such as ncn:BZZ01_05225, appear to be sequence matches in KEGG and can belong to other species.

reaction | equation | compartment | EC | gene rule | PMID
(2-Aminoethyl)phosphonate:pyruvate aminotransferase | Ciliatine + Pyruvate <-> Phosphonoacetaldehyde + L-Alanine | cytosol | 2.6.1.37 | ncn:BZZ01_05225 | -
Phosphonoacetate phosphonohydrolase | Fosfonet + H2O -> Phosphate + Acetate + H+ | cytosol | 3.11.1.2 | smaz:LH19_15825 | -
CTP:choline-phosphate cytidylyltransferase | 2-Trimethylaminoethylphosphonate + CTP <-> CMP-2-trimethylaminoethylphosphonate + PPi + H+ | cytosol | 2.7.7.15 | pit:PIN17_A0659 | -

Genes: ncn:BZZ01_05225, smaz:LH19_15825, pit:PIN17_A0659

Subsystem: Phosphonate and phosphinate metabolism